Glycerolipid and Glycerophospholipid Metabolism (Bacteria) in an organism or community that the file does not name
Subsystem of 2016_06_29_EIs (marichards/methanococcus), a genome-scale metabolic model of an organism or community that the file does not name. It holds 30 reactions and 5 genes.

1. isohexadecanoyl-phosphatidate cytidylyltransferase (rxn10225[c0]), EC 2.7.7.41
   1,2-diisohexadecanoyl-sn-glycerol 3-phosphate + CTP <=> CDP-1,2-diisohexadecanoylglycerol + PPi  (cytosol)
   Genes: MMP1698

2. isohexadecanoyl-CDPdiacylglycerol-serine O-phosphatidyltransferase (rxn10231[c0]), EC 2.7.8.8
   L-Serine + CDP-1,2-diisohexadecanoylglycerol => H+ + CMP + Diisohexadecanoylphosphatidylserine  (cytosol)
   Genes: MMP1171

3. CDP-diacylglycerol synthetase (n-C18:0) (rxn08311[c0]), EC 2.7.7.41
   CTP + 1,2-dioctadecanoyl-sn-glycerol 3-phosphate <=> PPi + CDP-1,2-dioctadecanoylglycerol  (cytosol)
   Genes: MMP1698

4. Phosphatidylserine syntase (n-C18:0) (rxn09210[c0]), EC 2.7.8.8
   L-Serine + CDP-1,2-dioctadecanoylglycerol => H+ + CMP + phosphatidylserine dioctadecanoyl  (cytosol)
   Genes: MMP1171

5. anteisoheptadecanoyl-phosphatidate cytidylyltransferase (rxn10221[c0]), EC 2.7.7.41
   CTP + 1,2-dianteisoheptadecanoyl-sn-glycerol 3-phosphate <=> PPi + CDP-1,2-dianteisoheptadecanoylglycerol  (cytosol)
   Genes: MMP1698

6. anteisoheptadecanoyl-CDPdiacylglycerol-serine O-phosphatidyltransferase (rxn10227[c0]), EC 2.7.8.8
   L-Serine + CDP-1,2-dianteisoheptadecanoylglycerol => H+ + CMP + Dianteisoheptadecanoylphosphatidylserine  (cytosol)
   Genes: MMP1171

7. CDP-diacylglycerol synthetase (n-C14:1) (rxn08308[c0]), EC 2.7.7.41
   CTP + 1,2-ditetradec-7-enoyl-sn-glycerol 3-phosphate <=> PPi + CDP-1,2-ditetradec-7-enoylglycerol  (cytosol)
   Genes: MMP1698

8. Phosphatidylserine syntase (n-C14:1) (rxn09207[c0]), EC 2.7.8.8
   L-Serine + CDP-1,2-ditetradec-7-enoylglycerol => H+ + CMP + phosphatidylserine ditetradec-7-enoyl  (cytosol)
   Genes: MMP1171

9. CDP-diacylglycerol synthetase (n-C16:0) (rxn08309[c0]), EC 2.7.7.41
   CTP + 1,2-dihexadecanoyl-sn-glycerol 3-phosphate <=> PPi + CDP-1,2-dihexadecanoylglycerol  (cytosol)
   Genes: MMP1698

10. Phosphatidylserine syntase (n-C16:0) (rxn09208[c0]), EC 2.7.8.8
   L-Serine + CDP-1,2-dihexadecanoylglycerol => H+ + CMP + phosphatidylserine dihexadecanoyl  (cytosol)
   Genes: MMP1171

11. CDP-diacylglycerol synthetase (n-C18:1) (rxn08312[c0]), EC 2.7.7.41
   CTP + 1,2-dioctadec-11-enoyl-sn-glycerol 3-phosphate <=> PPi + CDP-1,2-dioctadec-11-enoylglycerol  (cytosol)
   Genes: MMP1698

12. Phosphatidylserine syntase (n-C18:1) (rxn09211[c0]), EC 2.7.8.8
   L-Serine + CDP-1,2-dioctadec-11-enoylglycerol => H+ + CMP + phosphatidylserine dioctadec-11-enoyl  (cytosol)
   Genes: MMP1171

13. Glycerol:NAD+ oxidoreductase (rxn00763[c0]), EC 1.1.1.1, 1.1.1.2, 1.1.1.21, 1.1.1.72
   NAD + Glycerol <=> H+ + NADH + D-Glyceraldehyde  (cytosol)
   Genes: MMP0802

14. isotetradecanoyl-phosphatidate cytidylyltransferase (rxn10222[c0]), EC 2.7.7.41
   CTP + 1,2-diisotetradecanoyl-sn-glycerol 3-phosphate <=> PPi + CDP-1,2-diisotetradecanoylglycerol  (cytosol)
   Genes: MMP1698

15. isotetradecanoyl-CDPdiacylglycerol-serine O-phosphatidyltransferase (rxn10228[c0]), EC 2.7.8.8
   L-Serine + CDP-1,2-diisotetradecanoylglycerol => H+ + CMP + Diisotetradecanoylphosphatidylserine  (cytosol)
   Genes: MMP1171

16. CDP-diacylglycerol synthetase (n-C14:0) (rxn08307[c0]), EC 2.7.7.41
   CTP + 1,2-ditetradecanoyl-sn-glycerol 3-phosphate <=> PPi + CDP-1,2-ditetradecanoylglycerol  (cytosol)
   Genes: MMP1698

17. Phosphatidylserine syntase (n-C14:0) (rxn09206[c0]), EC 2.7.8.8
   L-Serine + CDP-1,2-ditetradecanoylglycerol => H+ + CMP + phosphatidylserine ditetradecanoyl  (cytosol)
   Genes: MMP1171

18. isopentadecanoyl-phosphatidate cytidylyltransferase (rxn10223[c0]), EC 2.7.7.41
   CTP + 1,2-diisopentadecanoyl-sn-glycerol 3-phosphate <=> PPi + CDP-1,2-diisopentadecanoylglycerol  (cytosol)
   Genes: MMP1698

19. isopentadecanoyl-CDPdiacylglycerol-serine O-phosphatidyltransferase (rxn10229[c0]), EC 2.7.8.8
   L-Serine + CDP-1,2-diisopentadecanoylglycerol => H+ + CMP + Diisopentadecanoylphosphatidylserine  (cytosol)
   Genes: MMP1171

20. Ethanol:NAD+ oxidoreductase (rxn00543[c0]), EC 1.1.1.1, 1.1.1.71
   NAD + Ethanol <=> H+ + NADH + Acetaldehyde  (cytosol)
   Genes: MMP0802

21. CDP-diacylglycerol synthetase (n-C12:0) (rxn08306[c0]), EC 2.7.7.41
   CTP + 1,2-didodecanoyl-sn-glycerol 3-phosphate <=> PPi + CDP-1,2-didodecanoylglycerol  (cytosol)
   Genes: MMP1698

22. Phosphatidylserine syntase (n-C12:0) (rxn09205[c0]), EC 2.7.8.8
   L-Serine + CDP-1,2-didodecanoylglycerol => H+ + CMP + phosphatidylserine didodecanoyl  (cytosol)
   Genes: MMP1171

23. anteisopentadecanoyl-phosphatidate cytidylyltransferase (rxn10224[c0]), EC 2.7.7.41
   CTP + 1,2-dianteisopentadecanoyl-sn-glycerol 3-phosphate <=> CDP-1,2-dianteisopentadecanoylglycerol + PPi  (cytosol)
   Genes: MMP1698

24. anteisopentadecanoyl-CDPdiacylglycerol-serine O-phosphatidyltransferase (rxn10230[c0]), EC 2.7.8.8
   L-Serine + CDP-1,2-dianteisopentadecanoylglycerol => H+ + Dianteisopentadecanoylphosphatidylserine + CMP  (cytosol)
   Genes: MMP1171

25. CDP-diacylglycerol synthetase (n-C16:1) (rxn08310[c0]), EC 2.7.7.41
   CTP + 1,2-dihexadec-9-enoyl-sn-glycerol 3-phosphate <=> PPi + CDP-1,2-dihexadec-9-enoylglycerol  (cytosol)
   Genes: MMP1698

26. Phosphatidylserine syntase (n-C16:1) (rxn09209[c0]), EC 2.7.8.8
   L-Serine + CDP-1,2-dihexadec-9-enoylglycerol => H+ + CMP + phosphatidylserine dihexadec-9-enoyl  (cytosol)
   Genes: MMP1171

27. D-Glyceraldehyde-3-phosphate ketol-isomerase (rxn00747[c0]), EC 5.3.1.1
   Glyceraldehyde3-phosphate <=> Glycerone-phosphate  (cytosol)
   Genes: MMP0687

28. isoheptadecanoyl-phosphatidate cytidylyltransferase (rxn10220[c0]), EC 2.7.7.41
   CTP + 1,2-diisoheptadecanoyl-sn-glycerol 3-phosphate <=> PPi + CDP-1,2-diisoheptadecanoylglycerol  (cytosol)
   Genes: MMP1698

29. isoheptadecanoyl-CDPdiacylglycerol-serine O-phosphatidyltransferase (rxn10226[c0]), EC 2.7.8.8
   L-Serine + CDP-1,2-diisoheptadecanoylglycerol => H+ + CMP + Diisoheptadecanoylphosphatidylserine  (cytosol)
   Genes: MMP1171

30. aldehyde dehydrogenase (aminoacetaldehyde, NAD) (rxn05735[c0])
   H2O + NAD + Aminoacetaldehyde => 2 H+ + NADH + Glycine  (cytosol)
   Genes: MMP1487